Nitrogen metabolism - Sagittula sp. P11
KEGG pathway sagu00910
Organism: Sagittula sp. P11 (Prokaryotes > Bacteria > Alphaproteobacteria > Sagittula)
Projected from a reference pathway through KEGG orthologs, so not all of it need apply to this organism.
Class: Metabolism > Energy metabolism

[Assimilatory nitrate reduction, nitrate => ammonia (module M00531, complete in this genome)]
Step 1: Nitrate <=> Nitrite. Nitrite + Acceptor + H2O <=> Nitrate + Reduced acceptor (R00798, EC 1.7.99.-). Catalysed by assimilatory nitrate reductase catalytic subunit: CDO87_17585.
Step 2: Nitrite => Ammonia. Ammonia + 3 NAD+ + 2 H2O <=> Nitrite + 3 NADH + 3 H+ (R00787, EC 1.7.1.4). Catalysed by nitrite reductase [NAD(P)H] small subunit: nirD (CDO87_17590); nitrite reductase [NAD(P)H] large subunit: CDO87_17595. Alternatively: Ammonia + 3 NADP+ + 2 H2O <=> Nitrite + 3 NADPH + 3 H+ (R00789, EC 1.7.1.4). Catalysed by nitrite reductase [NAD(P)H] small subunit: nirD; nitrite reductase [NAD(P)H] large subunit: CDO87_17595.

[Denitrification, nitrate => nitrogen (module M00529, partly present)]
Step 1: Nitrate <=> Nitrite. Reaction R00798 (CDO87_17585), as in step 1 of module M00531.
Step 2: Nitrite => Nitric oxide. Nitric oxide + H2O + Ferricytochrome c <=> Nitrite + Ferrocytochrome c + H+ (R00783, EC 1.7.2.1). Catalysed by nitrite reductase (NO-forming): nirK (CDO87_23285). Alternatively: Nitric oxide + H2O + Oxidized azurin <=> Nitrite + Reduced azurin + H+ (R00785, EC 1.7.2.1). Catalysed by nitrite reductase (NO-forming): nirK.
Step 3: Nitric oxide => Nitrous oxide. 2 Nitric oxide + 2 Ferrocytochrome c + 2 H+ <=> Nitrous oxide + 2 Ferricytochrome c + H2O (R00294, EC 1.7.2.5). Catalysed by nitric oxide reductase subunit C: CDO87_23245; nitric oxide reductase subunit B: CDO87_23250.
Step 4: Nitrous oxide => Nitrogen. Reaction R02804. No gene is listed for this step.

[Further reactions]
  Nitrogen => Ammonia. 16 ATP + Nitrogen + 8 Reduced ferredoxin + 8 H+ + 16 H2O <=> 16 Orthophosphate + 16 ADP + 8 Oxidized ferredoxin + 2 Ammonia + Hydrogen (R05185, EC 1.18.6.1). Catalysed by nitrogenase molybdenum-iron protein alpha chain: nifD (CDO87_16535); nitrogenase iron protein NifH: nifH (CDO87_16540); nitrogenase molybdenum-iron protein beta chain: nifK (CDO87_16530).
  Ammonia => L-Glutamine. ATP + L-Glutamate + Ammonia <=> ADP + Orthophosphate + L-Glutamine (R00253, EC 6.3.1.2). Catalysed by glutamine synthetase: CDO87_03165, CDO87_16500, CDO87_16760, CDO87_16770, glnA (CDO87_01400).
  L-Glutamate <=> Ammonia. L-Glutamate + NAD+ + H2O <=> 2-Oxoglutarate + Ammonia + NADH + H+ (R00243, EC 1.4.1.3). Catalysed by glutamate dehydrogenase (NAD(P)+): CDO87_03990.
  L-Glutamate <=> Ammonia. L-Glutamate + NADP+ + H2O <=> 2-Oxoglutarate + Ammonia + NADPH + H+ (R00248, EC 1.4.1.13, 1.4.1.3). Catalysed by glutamate dehydrogenase (NAD(P)+): CDO87_03990; glutamate synthase (NADPH) large chain: CDO87_06785; glutamate synthase (NADPH) small chain: CDO87_06800.
  L-Glutamine => L-Glutamate. 2 L-Glutamate + NADP+ <=> L-Glutamine + 2-Oxoglutarate + NADPH + H+ (R00114, EC 1.4.1.13). Catalysed by glutamate synthase (NADPH) large chain: CDO87_06785; glutamate synthase (NADPH) small chain: CDO87_06800.
  CO2 => HCO3-. HCO3- + H+ <=> CO2 + H2O (R10092, EC 4.2.1.1). Catalysed by carbonic anhydrase: CDO87_08950.
  HCO3- + Cyanate => Carbamate. Cyanate + H+ + HCO3- <=> CO2 + Carbamate (R03546, EC 4.2.1.104). Catalysed by cyanate lyase: cynS (CDO87_18170).
  2-Nitropropane => Nitrite. Ethylnitronate + Oxygen + Reduced FMN <=> Acetaldehyde + Nitrite + FMN + H2O (R00025, EC 1.13.12.16). Catalysed by nitronate monooxygenase: CDO87_24585.

[Other genes on the map]
  CDO87_17615: nitrate ABC transporter substrate-binding protein [K15576]
  CDO87_18155: nitrate ABC transporter substrate-binding protein [K15576]
  CDO87_17610: nitrate ABC transporter permease [K15577]
  ntrB (CDO87_18160): nitrate ABC transporter, permease protein [K15577]
  CDO87_17605: nitrate/sulfonate/bicarbonate ABC transporter ATP-binding protein [K15578; EC 7.3.2.4]
  CDO87_18165: nitrate/sulfonate/bicarbonate ABC transporter ATP-binding protein [K15578; EC 7.3.2.4]

[Modules complete in this genome]
  Assimilatory nitrate reduction, nitrate => ammonia (M00531)
  Nitrogen fixation, nitrogen => ammonia (M00175)
